# Biosynthesis of secondary metabolites - Corynebacterium auris (part 2 of 2)
KEGG pathway caui01110
Organism: Corynebacterium auris (Prokaryotes > Bacteria > Actinomycetota > Corynebacterium)
Genes are placed on KEGG's reference pathway by orthology. The organism may not use every step.
Only part of this genome's gene assignments is listed here.

Further reactions:
* cis-beta-D-Glucosyl-2-hydroxycinnamate <=> cis-2-Hydroxycinnamate. cis-beta-D-Glucosyl-2-hydroxycinnamate + H2O <=> cis-2-Hydroxycinnamate + D-Glucose (R04998, EC 3.2.1.21). Catalysed by beta-glucosidase: bglA (CAURIS_00530).
* Acetaldehyde <=> Acetate. Acetaldehyde + NADP+ + H2O <=> Acetate + NADPH + H+ (R00711, EC 1.2.1.-). Catalysed by aldehyde dehydrogenase: thcA (CAURIS_10105).
* Malonyl-CoA <=> Dodecanoyl-[acyl-carrier protein]. Malonyl-CoA + Acetyl-CoA <=> Dodecanoyl-[acyl-carrier protein] (R11671). Catalysed by 3-oxoacyl-[acyl-carrier protein] reductase: fabG2 (CAURIS_07750), fabG4 (CAURIS_10755).
* Pyruvate <=> Phosphoenolpyruvate. ATP + Pyruvate <=> ADP + Phosphoenolpyruvate (R00200, EC 2.7.1.40). Catalysed by pyruvate kinase: pyk (CAURIS_07275).
* Pyruvate <=> Acetyl-CoA. Pyruvate + CoA + NAD+ <=> Acetyl-CoA + CO2 + NADH + H+ (R00209, EC 1.2.1.104). Catalysed by pyruvate dehydrogenase E1 component: aceE (CAURIS_07965); dihydrolipoyl dehydrogenase: lpd; pyruvate dehydrogenase E2 component (dihydrolipoyllysine-residue acetyltransferase): aceF (CAURIS_07710).
* Oxaloacetate <=> Phosphoenolpyruvate. GTP + Oxaloacetate <=> GDP + Phosphoenolpyruvate + CO2 (R00431, EC 4.1.1.32). Catalysed by phosphoenolpyruvate carboxykinase (GTP): pckG (CAURIS_10420).
* Oxaloacetate <=> Phosphoenolpyruvate. ITP + Oxaloacetate <=> IDP + Phosphoenolpyruvate + CO2 (R00726, EC 4.1.1.32). Catalysed by phosphoenolpyruvate carboxykinase (GTP): pckG.
* L-Tyrosine <=> 3-(4-Hydroxyphenyl)pyruvate. L-Tyrosine + 2-Oxoglutarate <=> 3-(4-Hydroxyphenyl)pyruvate + L-Glutamate (R00734, EC 2.6.1.9). Catalysed by histidinol-phosphate aminotransferase: pat, hisC.
* Isopentenyl diphosphate + Geranyl diphosphate <=> 2-cis,6-trans-Farnesyl diphosphate. Geranyl diphosphate + Isopentenyl diphosphate <=> 2-cis,6-trans-Farnesyl diphosphate + Diphosphate (R08528, EC 2.5.1.68). Catalysed by short-chain Z-isoprenyl diphosphate synthase: uppS (CAURIS_03980).
* Dimethylallyl diphosphate <=> tRNA containing 6-isopentenyladenosine. Dimethylallyl diphosphate + tRNA adenine <=> Diphosphate + tRNA containing 6-isopentenyladenosine (R01122, EC 2.5.1.75). Catalysed by tRNA dimethylallyltransferase: miaA (CAURIS_06735).
* Dimethylallyl diphosphate <=> 1-Hydroxy-2-methyl-2-butenyl 4-diphosphate. Dimethylallyl diphosphate + 2 Oxidized ferredoxin + H2O <=> 1-Hydroxy-2-methyl-2-butenyl 4-diphosphate + 2 Reduced ferredoxin + 2 H+ (R08210, EC 1.17.7.4). Catalysed by 4-hydroxy-3-methylbut-2-en-1-yl diphosphate reductase: ispH.
* Isochorismate <=> (2S,3S)-2,3-Dihydro-2,3-dihydroxybenzoate. Isochorismate + H2O <=> (2S,3S)-2,3-Dihydro-2,3-dihydroxybenzoate + Pyruvate (R03037, EC 3.3.2.1). Catalysed by bifunctional isochorismate lyase / aryl carrier protein: entB (CAURIS_07780).
* (2S,3S)-2,3-Dihydro-2,3-dihydroxybenzoate <=> 2,3-Dihydroxybenzoate. (2S,3S)-2,3-Dihydro-2,3-dihydroxybenzoate + NAD+ <=> 2,3-Dihydroxybenzoate + NADH + H+ (R01505, EC 1.3.1.28). Catalysed by 2,3-dihydro-2,3-dihydroxybenzoate dehydrogenase: entA1 (CAURIS_07790).
* 2,3-Dihydroxybenzoate <=> Enterochelin. 6 ATP + 3 2,3-Dihydroxybenzoate + 3 L-Serine <=> Enterochelin + 6 AMP + 6 Diphosphate (R07644, EC 6.3.2.14). Catalysed by bifunctional isochorismate lyase / aryl carrier protein: entB; enterobactin synthetase component D / holo-[acyl-carrier protein] synthase: npt (CAURIS_06915); 2,3-dihydroxybenzoate---[aryl-carrier protein] ligase: dhbE (CAURIS_07760); L-serine---[L-seryl-carrier protein] ligase: entF (CAURIS_07775).
* L-Valine <=> 3-Methyl-2-oxobutanoic acid. L-Valine + Pyruvate <=> 3-Methyl-2-oxobutanoic acid + L-Alanine (R01215, EC 2.6.1.66). Catalysed by alanine-synthesizing transaminase: alaA (CAURIS_10190).
* 2-Oxoglutarate <=> Succinyl-CoA. 2-Oxoglutarate + CoA + NAD+ <=> Succinyl-CoA + CO2 + NADH + H+ (R08549, EC 1.2.1.105). Catalysed by dihydrolipoyl dehydrogenase: lpd; multifunctional 2-oxoglutarate metabolism enzyme: odhA (CAURIS_04320).
* L-Glutamate <=> L-Glutamyl 5-phosphate. ATP + L-Glutamate <=> ADP + L-Glutamyl 5-phosphate (R00239, EC 2.7.2.11). Catalysed by glutamate 5-kinase: proB (CAURIS_08515).
* L-Glutamate <=> N-Acetyl-L-glutamate. Acetyl-CoA + L-Glutamate <=> CoA + N-Acetyl-L-glutamate (R00259, EC 2.3.1.1). Catalysed by glutamate N-acetyltransferase / amino-acid N-acetyltransferase: argJ (CAURIS_05360); N-acetylglutamate synthase: mshD2 (CAURIS_09895).
* N-Acetyl-L-glutamate <=> N-Acetyl-L-glutamate 5-phosphate. ATP + N-Acetyl-L-glutamate <=> ADP + N-Acetyl-L-glutamate 5-phosphate (R02649, EC 2.7.2.8). Catalysed by acetylglutamate kinase: argB (CAURIS_05365).
* Links L-2,4-Diaminobutanoate and 1,3-Diaminopropane. L-2,4-Diaminobutanoate <=> 1,3-Diaminopropane + CO2 (R07650, EC 4.1.1.86). Catalysed by L-2,4-diaminobutyrate decarboxylase: ddc (CAURIS_02050).
* Uroporphyrinogen I <=> Coproporphyrinogen I. Uroporphyrinogen I <=> Coproporphyrinogen I + 4 CO2 (R04972, EC 4.1.1.37). Catalysed by uroporphyrinogen decarboxylase: hemE.
* Coproporphyrinogen III <=> Coproporphyrin III. Coproporphyrinogen III + 3 Oxygen <=> Coproporphyrin III + 3 Hydrogen peroxide (R04178, EC 1.3.3.15). Catalysed by protoporphyrinogen/coproporphyrinogen III oxidase: hemY.
* Heme <=> Heme O. Heme + H2O + trans,trans-Farnesyl diphosphate <=> Heme O + Diphosphate (R07411, EC 2.5.1.141). Catalysed by heme o synthase: ctaB (CAURIS_05960).
* Heme O <=> Heme A. Heme O + H2O + 2 Acceptor <=> Heme A + 2 Reduced acceptor (R07412, EC 1.17.99.9). Catalysed by heme a synthase: ctaA (CAURIS_05955).
* 3-Phospho-D-glycerate <=> 3-Phospho-D-glyceroyl phosphate. ATP + 3-Phospho-D-glycerate <=> ADP + 3-Phospho-D-glyceroyl phosphate (R01512, EC 2.7.2.3). Catalysed by phosphoglycerate kinase: pgk (CAURIS_06075).
* 3-Phospho-D-glycerate <=> 3-Phosphonooxypyruvate. 3-Phospho-D-glycerate + NAD+ <=> 3-Phosphonooxypyruvate + NADH + H+ (R01513, EC 1.1.1.95). Catalysed by D-3-phosphoglycerate dehydrogenase / 2-oxoglutarate reductase: serA (CAURIS_04850).
* L-Serine <=> Pyruvate. L-Serine <=> Pyruvate + Ammonia (R00220, EC 4.3.1.17, 4.3.1.19). Catalysed by L-serine dehydratase: tdcG (CAURIS_06330); threonine dehydratase: ilvA (CAURIS_07405).
* L-Serine <=> O-Phospho-L-serine. O-Phospho-L-serine + H2O <=> L-Serine + Orthophosphate (R00582, EC 3.1.3.3). Catalysed by phosphoserine phosphatase: serB2 (CAURIS_08955).
* O-Phospho-L-serine <=> 3-Phosphonooxypyruvate. O-Phospho-L-serine + 2-Oxoglutarate <=> 3-Phosphonooxypyruvate + L-Glutamate (R04173, EC 2.6.1.52). Catalysed by phosphoserine aminotransferase: serC (CAURIS_03305).
* 2-(2'-Methylthio)ethylmalic acid <=> 3-(2'-Methylthio)ethylmalic acid (R08620, EC 4.2.1.170). Catalysed by 3-isopropylmalate/(R)-2-methylmalate dehydratase large subunit: leuC.
* 2-Oxo-5-methylthiopentanoic acid <=> Homomethionine. 2-Oxo-5-methylthiopentanoic acid + L-Amino acid <=> Homomethionine + 2-Oxo acid (R08622, EC 2.6.1.-). Catalysed by branched-chain amino acid aminotransferase: ilvE1.
* L-Homocysteine <=> L-Methionine. 5-Methyltetrahydropteroyltri-L-glutamate + L-Homocysteine <=> Tetrahydropteroyltri-L-glutamate + L-Methionine (R04405, EC 2.1.1.14). Catalysed by 5-methyltetrahydropteroyltriglutamate--homocysteine methyltransferase: metE (CAURIS_00125).
* D-Glycerate <=> 2-Phospho-D-glycerate. D-Glycerate + ATP <=> 2-Phospho-D-glycerate + ADP (R08572, EC 2.7.1.165). Catalysed by glycerate 2-kinase: glxK (CAURIS_07240).
* 2-Phospho-D-glycerate <=> Phosphoenolpyruvate. 2-Phospho-D-glycerate <=> Phosphoenolpyruvate + H2O (R00658, EC 4.2.1.11). Catalysed by enolase 1/2/3: eno (CAURIS_08130).
* 2-Phospho-D-glycerate <=> 3-Phospho-D-glycerate (R01518, EC 5.4.2.11). Catalysed by 2,3-bisphosphoglycerate-dependent phosphoglycerate mutase: gpmA (CAURIS_01415).
* Ammonia <=> L-Glutamine. L-Glutamine + H2O <=> L-Glutamate + Ammonia (R00256, EC 3.5.1.2, 6.3.5.5). Catalysed by carbamoyl-phosphate synthase large subunit: carB1; carbamoyl-phosphate synthase small subunit: carA; phosphoribosylformylglycinamidine synthase subunit PurQ / glutaminase: purQ (CAURIS_09295).
* L-Proline <=> (S)-1-Pyrroline-5-carboxylate. L-Proline + NAD+ <=> (S)-1-Pyrroline-5-carboxylate + NADH + H+ (R01248, EC 1.5.1.2). Catalysed by pyrroline-5-carboxylate reductase: proC (CAURIS_01445).
* L-Proline <=> (S)-1-Pyrroline-5-carboxylate. L-Proline + NADP+ <=> (S)-1-Pyrroline-5-carboxylate + NADPH + H+ (R01251, EC 1.5.1.2). Catalysed by pyrroline-5-carboxylate reductase: proC.
* ATP + Glycerol <=> ADP + sn-Glycerol 3-phosphate (R00847, EC 2.7.1.30). Catalysed by glycerol kinase: glpK (CAURIS_10590).
* Links sn-Glycerol 3-phosphate and Glycerol. sn-Glycerol 3-phosphate + H2O <=> Glycerol + Orthophosphate (R00841, EC 3.1.3.21). Catalysed by glycerol-1-phosphatase: yutF (CAURIS_05440).
* Links Glycerol and Glycerone. Glycerol + NAD+ <=> Glycerone + NADH + H+ (R01034, EC 1.1.1.6). Catalysed by glycerol dehydrogenase: gldA (CAURIS_11095).
* Phosphatidate <=> CDP-diacylglycerol. CTP + Phosphatidate <=> Diphosphate + CDP-diacylglycerol (R01799, EC 2.7.7.41). Catalysed by phosphatidate cytidylyltransferase: cdsA (CAURIS_07055).
* CDP-diacylglycerol <=> Phosphatidylcholine. CDP-diacylglycerol + Choline <=> CMP + Phosphatidylcholine (R05794, EC 2.7.8.24). Catalysed by phosphatidylcholine synthase: pcs (CAURIS_06760).
* Links Triacylglycerol and 1,2-Diacyl-sn-glycerol. Triacylglycerol + CoA <=> 1,2-Diacyl-sn-glycerol + Acyl-CoA (R02251, EC 2.3.1.20). Catalysed by diacylglycerol O-acyltransferase / trehalose O-mycolyltransferase / mycolyltransferase Ag85: fbpC2 (CAURIS_10495).
* Links 1,2-Diacyl-sn-glycerol and Sulfoquinovosyldiacylglycerol. UDP-6-sulfoquinovose + 1,2-Diacyl-sn-glycerol <=> Sulfoquinovosyldiacylglycerol + UDP (R06867). Catalysed by sulfoquinovosyltransferase: mgtA2 (CAURIS_03750).
* ADP <=> ATP. ATP + NDP <=> ADP + Nucleoside triphosphate (R00331, EC 2.7.4.6). Catalysed by nucleoside-diphosphate kinase: ndk (CAURIS_08550).
* L-Glutamate 5-semialdehyde <=> L-Glutamyl 5-phosphate. L-Glutamate 5-semialdehyde + Orthophosphate + NADP+ <=> L-Glutamyl 5-phosphate + NADPH + H+ (R03313, EC 1.2.1.41). Catalysed by glutamate-5-semialdehyde dehydrogenase: proA (CAURIS_08495).
* N-Acetyl-L-glutamate 5-semialdehyde <=> N-Acetyl-L-glutamate 5-phosphate. N-Acetyl-L-glutamate 5-semialdehyde + Orthophosphate + NADP+ <=> N-Acetyl-L-glutamate 5-phosphate + NADPH + H+ (R03443, EC 1.2.1.38). Catalysed by N-acetyl-gamma-glutamyl-phosphate reductase: argC (CAURIS_05355).
* sn-Glycerol 3-phosphate <=> Glycerone phosphate. sn-Glycerol 3-phosphate + NAD+ <=> Glycerone phosphate + NADH + H+ (R00842, EC 1.1.1.94). Catalysed by glycerol-3-phosphate dehydrogenase (NAD(P)+): gpsA (CAURIS_05110).
* sn-Glycerol 3-phosphate <=> Glycerone phosphate. sn-Glycerol 3-phosphate + NADP+ <=> Glycerone phosphate + NADPH + H+ (R00844, EC 1.1.1.94). Catalysed by glycerol-3-phosphate dehydrogenase (NAD(P)+): gpsA.
* D-Ribulose 5-phosphate <=> D-Xylulose 5-phosphate (R01529, EC 5.1.3.1). Catalysed by ribulose-phosphate 3-epimerase: rpe (CAURIS_06130).
* 2-Polyprenyl-6-methoxy-1,4-benzoquinone <=> 2-Polyprenyl-3-methyl-6-methoxy-1,4-benzoquinone. 2-Polyprenyl-6-methoxy-1,4-benzoquinone + S-Adenosyl-L-methionine <=> 2-Polyprenyl-3-methyl-6-methoxy-1,4-benzoquinone + S-Adenosyl-L-homocysteine (R08774). Catalysed by demethylmenaquinone methyltransferase / 2-methoxy-6-polyprenyl-1,4-benzoquinol methylase: ubiE.
* D-Fructose 6-phosphate <=> D-Fructose 1,6-bisphosphate. ATP + D-Fructose 6-phosphate <=> ADP + D-Fructose 1,6-bisphosphate (R00756, EC 2.7.1.11). Catalysed by ATP-dependent phosphofructokinase / diphosphate-dependent phosphofructokinase: pfkA (CAURIS_04780).
* D-Fructose 1,6-bisphosphate <=> Glycerone phosphate + D-Glyceraldehyde 3-phosphate (R01068, EC 4.1.2.13). Catalysed by fructose-bisphosphate aldolase, class II: fba (CAURIS_09990).
* D-Glyceraldehyde 3-phosphate <=> Glycerone phosphate (R01015, EC 5.3.1.1). Catalysed by triosephosphate isomerase (TIM): tpiA (CAURIS_06070).
* D-Glyceraldehyde 3-phosphate <=> 3-Phospho-D-glyceroyl phosphate. D-Glyceraldehyde 3-phosphate + Orthophosphate + NAD+ <=> 3-Phospho-D-glyceroyl phosphate + NADH + H+ (R01061, EC 1.2.1.12). Catalysed by glyceraldehyde 3-phosphate dehydrogenase (phosphorylating): gap1 (CAURIS_03745), gap2 (CAURIS_06080).
* D-Glyceraldehyde 3-phosphate + D-Fructose 6-phosphate <=> D-Erythrose 4-phosphate + D-Xylulose 5-phosphate. D-Fructose 6-phosphate + D-Glyceraldehyde 3-phosphate <=> D-Erythrose 4-phosphate + D-Xylulose 5-phosphate (R01067, EC 2.2.1.1). Catalysed by transketolase: tkt (CAURIS_05965).
* D-Glyceraldehyde 3-phosphate + Sedoheptulose 7-phosphate <=> D-Xylulose 5-phosphate + D-Ribose 5-phosphate. Sedoheptulose 7-phosphate + D-Glyceraldehyde 3-phosphate <=> D-Ribose 5-phosphate + D-Xylulose 5-phosphate (R01641, EC 2.2.1.1). Catalysed by transketolase: tkt.
* D-Ribose 5-phosphate <=> 5-Phospho-alpha-D-ribose 1-diphosphate. ATP + D-Ribose 5-phosphate <=> AMP + 5-Phospho-alpha-D-ribose 1-diphosphate (R01049, EC 2.7.6.1). Catalysed by ribose-phosphate pyrophosphokinase: prs (CAURIS_03865).
* D-Ribose 5-phosphate <=> D-Ribulose 5-phosphate (R01056, EC 5.3.1.6). Catalysed by ribose 5-phosphate isomerase B: rpiB (CAURIS_08730).
* D-Glyceraldehyde 3-phosphate + Sedoheptulose 7-phosphate <=> D-Erythrose 4-phosphate + D-Fructose 6-phosphate. Sedoheptulose 7-phosphate + D-Glyceraldehyde 3-phosphate <=> D-Erythrose 4-phosphate + D-Fructose 6-phosphate (R08575, EC 2.2.1.2). Catalysed by transaldolase: tal (CAURIS_05970).
* D-Fructose 6-phosphate <=> D-Fructose 1,6-bisphosphate. D-Fructose 1,6-bisphosphate + H2O <=> D-Fructose 6-phosphate + Orthophosphate (R00762, EC 3.1.3.11). Catalysed by fructose-1,6-bisphosphatase II: glpX (CAURIS_04035).
* D-Fructose 6-phosphate <=> D-Fructose 1,6-bisphosphate. Diphosphate + D-Fructose 6-phosphate <=> Orthophosphate + D-Fructose 1,6-bisphosphate (R00764, EC 2.7.1.90). Catalysed by ATP-dependent phosphofructokinase / diphosphate-dependent phosphofructokinase: pfkA.
* 2-Oxoadipate <=> Glutaryl-CoA. 2-Oxoadipate + CoA + NAD+ <=> Glutaryl-CoA + CO2 + NADH + H+ (R01933, EC 1.2.1.-). Catalysed by dihydrolipoyl dehydrogenase: lpd.
* Glutaryl-CoA <=> Crotonoyl-CoA. Glutaryl-CoA + Electron-transferring flavoprotein <=> Crotonoyl-CoA + Reduced electron-transferring flavoprotein + CO2 (R02488, EC 1.3.8.6). Catalysed by glutaryl-CoA dehydrogenase: acdA1 (CAURIS_08170), mmgC1 (CAURIS_08560), acdA2 (CAURIS_08565), mmgC2 (CAURIS_11250).
* Indole <=> L-Tryptophan. L-Serine + Indole <=> L-Tryptophan + H2O (R00674, EC 4.2.1.20). Catalysed by tryptophan synthase alpha chain: trpA; tryptophan synthase beta chain: trpB.
* Propanoyl-CoA <=> (S)-Methylmalonyl-CoA. ATP + Propanoyl-CoA + HCO3- <=> ADP + Orthophosphate + (S)-Methylmalonyl-CoA (R01859, EC 6.4.1.3). Catalysed by acetyl-CoA/propionyl-CoA/long-chain acyl-CoA carboxylase, biotin carboxylase, biotin carboxyl carrier protein: accA1, accC2; propionyl-CoA/long-chain acyl-CoA carboxylase carboxyl transferase subunit: accD1 (CAURIS_02655), accD2 (CAURIS_02695).
* Prephenate <=> 3-(4-Hydroxyphenyl)pyruvate. Prephenate + NAD+ <=> 3-(4-Hydroxyphenyl)pyruvate + CO2 + NADH + H+ (R01728, EC 1.3.1.12). Catalysed by prephenate dehydrogenase: CAURIS_00700.
* Isocitrate <=> Oxalosuccinate. Isocitrate + NADP+ <=> Oxalosuccinate + NADPH + H+ (R01899, EC 1.1.1.42). Catalysed by isocitrate dehydrogenase: icd (CAURIS_02520).
* Oxalosuccinate <=> 2-Oxoglutarate. Oxalosuccinate <=> 2-Oxoglutarate + CO2 (R00268, EC 1.1.1.42). Catalysed by isocitrate dehydrogenase: icd.
* (S)-Malate <=> Oxaloacetate. (S)-Malate + Quinone <=> Oxaloacetate + Hydroquinone (R00361, EC 1.1.5.4). Catalysed by malate dehydrogenase (quinone): mqo (CAURIS_07005).
* (S)-Malate <=> Fumarate. (S)-Malate <=> Fumarate + H2O (R01082, EC 4.2.1.2). Catalysed by fumarate hydratase, class II: fumC (CAURIS_04030).
* D-Glucose 1-phosphate <=> alpha-D-Glucose 6-phosphate (R00959, EC 5.4.2.2). Catalysed by phosphoglucomutase: pgm (CAURIS_09060).
* alpha-D-Glucose 6-phosphate <=> beta-D-Glucose 6-phosphate (R02739, EC 5.3.1.9). Catalysed by glucose-6-phosphate isomerase: pgi (CAURIS_03420).
* beta-D-Glucose 6-phosphate <=> D-Glucono-1,5-lactone 6-phosphate. beta-D-Glucose 6-phosphate + NADP+ <=> D-Glucono-1,5-lactone 6-phosphate + NADPH + H+ (R02736, EC 1.1.1.363, 1.1.1.49). Catalysed by glucose-6-phosphate 1-dehydrogenase: zwf (CAURIS_05975).
* D-Glucono-1,5-lactone 6-phosphate <=> 6-Phospho-D-gluconate. D-Glucono-1,5-lactone 6-phosphate + H2O <=> 6-Phospho-D-gluconate (R02035, EC 3.1.1.31). Catalysed by 6-phosphogluconolactonase: pgl (CAURIS_05985).
* 6-Phospho-D-gluconate <=> D-Ribulose 5-phosphate. 6-Phospho-D-gluconate + NADP+ <=> D-Ribulose 5-phosphate + CO2 + NADPH + H+ (R01528, EC 1.1.1.44). Catalysed by 6-phosphogluconate dehydrogenase: gndA (CAURIS_05595).
* 6-Phospho-D-gluconate <=> D-Ribulose 5-phosphate. 6-Phospho-D-gluconate + NAD+ <=> D-Ribulose 5-phosphate + CO2 + NADH + H+ (R10221, EC 1.1.1.343). Catalysed by 6-phosphogluconate dehydrogenase: gndA.
* beta-D-Glucose 6-phosphate <=> D-Glucono-1,5-lactone 6-phosphate. beta-D-Glucose 6-phosphate + NAD+ <=> D-Glucono-1,5-lactone 6-phosphate + NADH + H+ (R10907, EC 1.1.1.363). Catalysed by glucose-6-phosphate 1-dehydrogenase: zwf.
* alpha-D-Glucose 6-phosphate <=> beta-D-Fructose 6-phosphate (R02740, EC 5.3.1.9). Catalysed by glucose-6-phosphate isomerase: pgi.
* alpha-D-Glucose 6-phosphate <=> D-Fructose 6-phosphate (R13199, EC 5.3.1.9). Catalysed by glucose-6-phosphate isomerase: pgi.
* D-Glucose 1-phosphate <=> D-Glucose 6-phosphate (R08639, EC 5.4.2.2). Catalysed by phosphoglucomutase: pgm.
* D-Glucose 6-phosphate <=> D-Glucose. ATP + D-Glucose <=> ADP + D-Glucose 6-phosphate (R00299, EC 2.7.1.2). Catalysed by glucokinase: nanK (CAURIS_06700), glkA (CAURIS_07625).
* D-Glucose 6-phosphate <=> D-Fructose 6-phosphate (R00771, EC 5.3.1.9). Catalysed by glucose-6-phosphate isomerase: pgi.
* D-Glucose 6-phosphate <=> 1D-myo-Inositol 3-phosphate (R07324, EC 5.5.1.4). Catalysed by myo-inositol-1-phosphate synthase: ino1 (CAURIS_03815).
* 1D-myo-Inositol 3-phosphate <=> myo-Inositol. 1D-myo-Inositol 3-phosphate + H2O <=> myo-Inositol + Orthophosphate (R01187, EC 3.1.3.25). Catalysed by myo-inositol-1(or 4)-monophosphatase: suhB2 (CAURIS_06550), impA (CAURIS_07305).
* Starch <=> D-Glucose 1-phosphate. Starch + Orthophosphate <=> Amylose + D-Glucose 1-phosphate (R02111, EC 2.4.1.1). Catalysed by glycogen phosphorylase: malP (CAURIS_07260); 4-alpha-glucanotransferase: malQ (CAURIS_08345).
* Starch <=> Maltose + Dextrin. Starch <=> Dextrin + Maltose (R02112, EC 3.2.1.1). Catalysed by maltose alpha-D-glucosyltransferase / alpha-amylase: treS (CAURIS_08380).
* Maltodextrin <=> Maltose. Maltodextrin + H2O <=> Maltose (R11262, EC 3.2.1.1). Catalysed by maltose alpha-D-glucosyltransferase / alpha-amylase: treS.
* L-Homoserine <=> O-Succinyl-L-homoserine. Succinyl-CoA + L-Homoserine <=> CoA + O-Succinyl-L-homoserine (R01777, EC 2.3.1.46). Catalysed by homoserine O-acetyltransferase/O-succinyltransferase: metX (CAURIS_02475).
* Succinate <=> Succinyl-CoA. ATP + Succinate + CoA <=> ADP + Orthophosphate + Succinyl-CoA (R00405, EC 6.2.1.5). Catalysed by succinyl-CoA synthetase alpha subunit: sucD (CAURIS_00445); succinyl-CoA synthetase beta subunit: sucC (CAURIS_00440).
* Succinate <=> Fumarate. Quinone + Succinate <=> Hydroquinone + Fumarate (R02164, EC 1.3.5.1). Catalysed by succinate dehydrogenase flavoprotein subunit: frdA (CAURIS_01330); succinate dehydrogenase iron-sulfur subunit: frdB (CAURIS_01335).
* Succinate <=> Succinyl-CoA. Succinyl-CoA + Acetate <=> Acetyl-CoA + Succinate (R10343, EC 2.8.3.18). Catalysed by succinyl-CoA:acetate CoA-transferase: cat1 (CAURIS_09205).
* L-Threonine <=> 2-Oxobutanoate. L-Threonine <=> 2-Oxobutanoate + Ammonia (R00996, EC 4.3.1.19). Catalysed by threonine dehydratase: ilvA.
* Fe-coproporphyrin III <=> Coproporphyrin III. Fe-coproporphyrin III + 2 H+ <=> Coproporphyrin III + Fe2+ (R11329, EC 4.99.1.9). Catalysed by protoporphyrin/coproporphyrin ferrochelatase: hemH.
* Aminofructose 6-phosphate <=> Iminoerythrose 4-phosphate. Aminofructose 6-phosphate + D-Ribose 5-phosphate <=> Iminoerythrose 4-phosphate + Sedoheptulose 7-phosphate (R06590, EC 2.2.1.1). Catalysed by transketolase: tkt.
* AMP <=> ADP. ATP + AMP <=> 2 ADP (R00127, EC 2.7.4.3). Catalysed by adenylate kinase: adk (CAURIS_02115).
* IMP <=> 1-(5'-Phosphoribosyl)-5-formamido-4-imidazolecarboxamide. IMP + H2O <=> 1-(5'-Phosphoribosyl)-5-formamido-4-imidazolecarboxamide (R01127, EC 3.5.4.10). Catalysed by phosphoribosylaminoimidazolecarboxamide formyltransferase / IMP cyclohydrolase: purH (CAURIS_03460).
* Xanthosine 5'-phosphate <=> Xanthine. Xanthosine 5'-phosphate + Diphosphate <=> Xanthine + 5-Phospho-alpha-D-ribose 1-diphosphate (R02142, EC 2.4.2.8). Catalysed by hypoxanthine phosphoribosyltransferase: hpt (CAURIS_09690).
* Xanthosine 5'-phosphate <=> Xanthosine. Xanthosine 5'-phosphate + H2O <=> Xanthosine + Orthophosphate (R02719, EC 3.1.3.5). Catalysed by 5'-nucleotidase: yhcR (CAURIS_04375).
* Xanthosine <=> Xanthine. Xanthosine + H2O <=> Xanthine + D-Ribose (R02143, EC 3.2.2.1). Catalysed by purine nucleosidase: rihA1 (CAURIS_04355).
* L-Asparagine <=> L-Aspartate. L-Asparagine + H2O <=> L-Aspartate + Ammonia (R00485, EC 3.5.1.1). Catalysed by L-asparaginase: ansA (CAURIS_07465).
* Sulfate <=> Adenylyl sulfate. ATP + Sulfate <=> Diphosphate + Adenylyl sulfate (R00529, EC 2.7.7.4). Catalysed by sulfate adenylyltransferase subunit 1: cysNC (CAURIS_10135); sulfate adenylyltransferase subunit 2: cysD (CAURIS_10140).
* L-Asparagine <=> L-Aspartate. ATP + L-Aspartate + L-Glutamine + H2O <=> AMP + Diphosphate + L-Asparagine + L-Glutamate (R00578, EC 6.3.5.4). Catalysed by asparagine synthase (glutamine-hydrolysing): asnB (CAURIS_07675).
* Ethanol <=> Acetaldehyde. Ethanol + NAD+ <=> Acetaldehyde + NADH + H+ (R00754, EC 1.1.1.1). Catalysed by alcohol dehydrogenase, propanol-preferring: adh1 (CAURIS_08815), adh2 (CAURIS_10025).
* 5-Phosphoribosylamine <=> 5-Phospho-alpha-D-ribose 1-diphosphate. 5-Phosphoribosylamine + Diphosphate + L-Glutamate <=> L-Glutamine + 5-Phospho-alpha-D-ribose 1-diphosphate + H2O (R01072, EC 2.4.2.14). Catalysed by amidophosphoribosyltransferase: purF (CAURIS_09275).
* L-Leucine <=> 4-Methyl-2-oxopentanoate. L-Leucine + 2-Oxoglutarate <=> 4-Methyl-2-oxopentanoate + L-Glutamate (R01090, EC 2.6.1.42). Catalysed by branched-chain amino acid aminotransferase: ilvE1.
* Butanoyl-CoA <=> Crotonoyl-CoA. Butanoyl-CoA + FAD <=> FADH2 + Crotonoyl-CoA (R01175, EC 1.3.3.6). Catalysed by acyl-CoA oxidase: acrC.
* beta-D-Glucose <=> beta-D-Glucose 6-phosphate. ATP + beta-D-Glucose <=> ADP + beta-D-Glucose 6-phosphate (R01600, EC 2.7.1.2). Catalysed by glucokinase: nanK, glkA.
* beta-D-Glucose <=> beta-D-Glucose 6-phosphate. Polyphosphate + beta-D-Glucose <=> Polyphosphate + beta-D-Glucose 6-phosphate (R02187, EC 2.7.1.63). Catalysed by polyphosphate glucokinase: ppgK (CAURIS_06555).
* Apo-[acyl-carrier protein] <=> Acyl-carrier protein. CoA + Apo-[acyl-carrier protein] <=> Adenosine 3',5'-bisphosphate + Acyl-carrier protein (R01625, EC 2.7.8.7). Catalysed by holo-[acyl-carrier protein] synthase: acpS (CAURIS_02700); enterobactin synthetase component D / holo-[acyl-carrier protein] synthase: npt.
* alpha-D-Glucose <=> alpha-D-Glucose 6-phosphate. ATP + alpha-D-Glucose <=> ADP + alpha-D-Glucose 6-phosphate (R01786, EC 2.7.1.2). Catalysed by glucokinase: nanK, glkA.
* alpha-D-Glucose <=> alpha-D-Glucose 6-phosphate. Polyphosphate + alpha-D-Glucose <=> Polyphosphate + alpha-D-Glucose 6-phosphate (R02189, EC 2.7.1.63). Catalysed by polyphosphate glucokinase: ppgK.
* N-Acetylornithine <=> N-Acetyl-L-glutamate 5-semialdehyde. N-Acetylornithine + 2-Oxoglutarate <=> N-Acetyl-L-glutamate 5-semialdehyde + L-Glutamate (R02283, EC 2.6.1.11). Catalysed by acetylornithine/N-succinyldiaminopimelate aminotransferase: argD (CAURIS_05370).
* Prunasin <=> Mandelonitrile. Prunasin + H2O <=> Mandelonitrile + D-Glucose (R02558, EC 3.2.1.21). Catalysed by beta-glucosidase: bglA.
* (R,R)-Butane-2,3-diol <=> (R)-Acetoin. (R,R)-Butane-2,3-diol + NAD+ <=> (R)-Acetoin + NADH + H+ (R02946, EC 1.1.1.4). Catalysed by (R,R)-butanediol dehydrogenase / meso-butanediol dehydrogenase / diacetyl reductase: tdh (CAURIS_04090).
* Prunasin <=> Amygdalin. Prunasin + D-Glucose <=> Amygdalin + H2O (R02985, EC 3.2.1.21). Catalysed by beta-glucosidase: bglA.
* (S)-3-Hydroxybutanoyl-CoA <=> Crotonoyl-CoA. (S)-3-Hydroxybutanoyl-CoA <=> Crotonoyl-CoA + H2O (R03026, EC 4.2.1.150). Catalysed by short-chain-enoyl-CoA hydratase: echA2 (CAURIS_08155).
* 5-Phosphoribosylamine <=> 5'-Phosphoribosylglycinamide. ATP + 5-Phosphoribosylamine + Glycine <=> ADP + Orthophosphate + 5'-Phosphoribosylglycinamide (R04144, EC 6.3.4.13). Catalysed by phosphoribosylamine---glycine ligase: purD (CAURIS_09425).
* 5'-Phosphoribosylglycinamide <=> 5'-Phosphoribosyl-N-formylglycinamide. 10-Formyltetrahydrofolate + 5'-Phosphoribosylglycinamide <=> Tetrahydrofolate + 5'-Phosphoribosyl-N-formylglycinamide (R04325, EC 2.1.2.2). Catalysed by phosphoribosylglycinamide formyltransferase 1: purN (CAURIS_03455).
* 5'-Phosphoribosyl-N-formylglycinamide <=> 2-(Formamido)-N1-(5'-phosphoribosyl)acetamidine. ATP + 5'-Phosphoribosyl-N-formylglycinamide + L-Glutamine + H2O <=> ADP + Orthophosphate + 2-(Formamido)-N1-(5'-phosphoribosyl)acetamidine + L-Glutamate (R04463, EC 6.3.5.3). Catalysed by phosphoribosylformylglycinamidine synthase subunit PurQ / glutaminase: purQ; phosphoribosylformylglycinamidine synthase subunit PurL: purL (CAURIS_09290).
* 2-(Formamido)-N1-(5'-phosphoribosyl)acetamidine <=> Aminoimidazole ribotide. ATP + 2-(Formamido)-N1-(5'-phosphoribosyl)acetamidine <=> ADP + Orthophosphate + Aminoimidazole ribotide (R04208, EC 6.3.3.1). Catalysed by phosphoribosylformylglycinamidine cyclo-ligase: purM (CAURIS_09270).
* Aminoimidazole ribotide <=> 5-Carboxyamino-1-(5-phospho-D-ribosyl)imidazole. ATP + Aminoimidazole ribotide + HCO3- <=> ADP + Orthophosphate + 5-Carboxyamino-1-(5-phospho-D-ribosyl)imidazole (R07404, EC 6.3.4.18). Catalysed by 5-(carboxyamino)imidazole ribonucleotide synthase: purK (CAURIS_02725).
* 5-Carboxyamino-1-(5-phospho-D-ribosyl)imidazole <=> 1-(5-Phospho-D-ribosyl)-5-amino-4-imidazolecarboxylate (R07405, EC 5.4.99.18). Catalysed by 5-(carboxyamino)imidazole ribonucleotide mutase: purE (CAURIS_02730).
* 1-(5-Phospho-D-ribosyl)-5-amino-4-imidazolecarboxylate <=> 1-(5'-Phosphoribosyl)-5-amino-4-(N-succinocarboxamide)-imidazole. ATP + 1-(5-Phospho-D-ribosyl)-5-amino-4-imidazolecarboxylate + L-Aspartate <=> ADP + Orthophosphate + 1-(5'-Phosphoribosyl)-5-amino-4-(N-succinocarboxamide)-imidazole (R04591, EC 6.3.2.6). Catalysed by phosphoribosylaminoimidazole-succinocarboxamide synthase: purC (CAURIS_09335).
* 1-(5'-Phosphoribosyl)-5-amino-4-(N-succinocarboxamide)-imidazole <=> 1-(5'-Phosphoribosyl)-5-amino-4-imidazolecarboxamide. 1-(5'-Phosphoribosyl)-5-amino-4-(N-succinocarboxamide)-imidazole <=> Fumarate + 1-(5'-Phosphoribosyl)-5-amino-4-imidazolecarboxamide (R04559, EC 4.3.2.2). Catalysed by adenylosuccinate lyase: purB (CAURIS_09345).
* 1-(5'-Phosphoribosyl)-5-amino-4-imidazolecarboxamide <=> 1-(5'-Phosphoribosyl)-5-formamido-4-imidazolecarboxamide. 10-Formyltetrahydrofolate + 1-(5'-Phosphoribosyl)-5-amino-4-imidazolecarboxamide <=> Tetrahydrofolate + 1-(5'-Phosphoribosyl)-5-formamido-4-imidazolecarboxamide (R04560, EC 2.1.2.3). Catalysed by phosphoribosylaminoimidazolecarboxamide formyltransferase / IMP cyclohydrolase: purH.
* 5'-Phosphoribosylglycinamide <=> 5'-Phosphoribosyl-N-formylglycinamide. Formate + ATP + 5'-Phosphoribosylglycinamide <=> ADP + Orthophosphate + 5'-Phosphoribosyl-N-formylglycinamide (R06974, EC 6.3.1.21). Catalysed by phosphoribosylglycinamide formyltransferase 2: purT (CAURIS_09965).
* 2-Octaprenyl-6-methoxy-1,4-benzoquinone <=> 2-Octaprenyl-3-methyl-6-methoxy-1,4-benzoquinone. 2-Octaprenyl-6-methoxy-1,4-benzoquinone + S-Adenosyl-L-methionine <=> 2-Octaprenyl-3-methyl-6-methoxy-1,4-benzoquinone + S-Adenosyl-L-homocysteine (R04990). Catalysed by demethylmenaquinone methyltransferase / 2-methoxy-6-polyprenyl-1,4-benzoquinol methylase: ubiE.
* meso-2,3-Butanediol <=> (S)-Acetoin. meso-2,3-Butanediol + NAD+ <=> (S)-Acetoin + NADH + H+ (R10504, EC 1.1.1.-). Catalysed by (R,R)-butanediol dehydrogenase / meso-butanediol dehydrogenase / diacetyl reductase: tdh.
* Very-long-chain acyl-CoA <=> Very-long-chain alpha-carboxyacyl-CoA. ATP + Very-long-chain acyl-CoA + HCO3- <=> ADP + Orthophosphate + Very-long-chain alpha-carboxyacyl-CoA (R13256, EC 6.4.1.-). Catalysed by acetyl-CoA/propionyl-CoA/long-chain acyl-CoA carboxylase, biotin carboxylase, biotin carboxyl carrier protein: accA1, accC2; propionyl-CoA/long-chain acyl-CoA carboxylase carboxyl transferase subunit: accD1, accD2.
* Trehalose mycolic-beta-ketoester <=> Trehalose monomycolate. Trehalose monomycolate + NADP+ <=> Trehalose mycolic-beta-ketoester + NADPH + H+ (R13276). Catalysed by mycolic acid reductase: fabG3 (CAURIS_08820).
* Trehalose monomycolate <=> Trehalose dimycolate + alpha,alpha-Trehalose. 2 Trehalose monomycolate <=> alpha,alpha-Trehalose + Trehalose dimycolate (R13277, EC 2.3.1.122). Catalysed by diacylglycerol O-acyltransferase / trehalose O-mycolyltransferase / mycolyltransferase Ag85: fbpC2.
* Links Sinigrin and Sinigrin-6-phosphate. Sinigrin + Protein N(pi)-phospho-L-histidine <=> Sinigrin-6-phosphate + Protein histidine (R13791, EC 2.7.1.-). Catalysed by beta-glucoside PTS system EIICBA component: bglF2 (CAURIS_10250).
* UDP-glucose <=> D-Glucose 1-phosphate. UTP + D-Glucose 1-phosphate <=> Diphosphate + UDP-glucose (R00289, EC 2.7.7.9). Catalysed by UTP--glucose-1-phosphate uridylyltransferase: gtaB (CAURIS_03550).
* D-Fructose <=> D-Fructose 6-phosphate. ATP + D-Fructose <=> ADP + D-Fructose 6-phosphate (R00760, EC 2.7.1.4). Catalysed by fructokinase: kdgK (CAURIS_01975).
* Sucrose <=> D-Fructose. Sucrose + H2O <=> D-Fructose + D-Glucose (R00801, EC 3.2.1.26). Catalysed by beta-fructofuranosidase: scrB (CAURIS_01980), bfrA (CAURIS_04270).
* UDP-glucose <=> alpha,alpha'-Trehalose 6-phosphate. UDP-glucose + alpha-D-Glucose 6-phosphate <=> UDP + alpha,alpha'-Trehalose 6-phosphate (R02737, EC 2.4.1.15). Catalysed by trehalose 6-phosphate synthase: otsA (CAURIS_09470).
* alpha,alpha'-Trehalose 6-phosphate <=> alpha,alpha-Trehalose. alpha,alpha'-Trehalose 6-phosphate + H2O <=> alpha,alpha-Trehalose + Orthophosphate (R02778, EC 3.1.3.12). Catalysed by trehalose 6-phosphate phosphatase: otsB (CAURIS_09480).
* Links UDP-glucose and UDP-6-sulfoquinovose. UDP-glucose + Sulfite <=> UDP-6-sulfoquinovose + H2O (R05775, EC 3.13.1.1). Catalysed by UDP-sulfoquinovose synthase: rfbE (CAURIS_03755).
* Enzyme N6-(dihydrolipoyl)lysine + NAD+ <=> Enzyme N6-(lipoyl)lysine + NADH + H+ (R07618, EC 1.8.1.4). Catalysed by dihydrolipoyl dehydrogenase: lpd.

Other genes on the map:
* ppsA (CAURIS_10465): polyketide synthase 13 [K12437]

Modules complete in this genome:
* Valine/isoleucine biosynthesis, pyruvate => valine / 2-oxobutanoate => isoleucine (M00019)
* Cysteine biosynthesis, serine => cysteine (M00021)
* Tryptophan biosynthesis, chorismate => tryptophan (M00023)
* Histidine biosynthesis, PRPP => histidine (M00026)
* Glyoxylate cycle (M00012)
* Threonine biosynthesis, aspartate => homoserine => threonine (M00018)
* Leucine biosynthesis, 2-oxoisovalerate => 2-oxoisocaproate (M00432)
* dTDP-L-Rha biosynthesis, Glc-1P => dTDP-L-Rha (M00793)

Related pathways:
* Glycolysis / Gluconeogenesis; Citrate cycle (TCA cycle); Pentose phosphate pathway; Ubiquinone and other terpenoid-quinone biosynthesis; Arginine biosynthesis; Purine metabolism; Alanine, aspartate and glutamate metabolism; Glycine, serine and threonine metabolism; Monobactam biosynthesis; Cysteine and methionine metabolism; Valine, leucine and isoleucine degradation; Valine, leucine and isoleucine biosynthesis; Lysine biosynthesis; Carbapenem biosynthesis; Histidine metabolism; Tryptophan metabolism; Phenylalanine, tyrosine and tryptophan biosynthesis; Novobiocin biosynthesis; Cyanoamino acid metabolism; Starch and sucrose metabolism; Streptomycin biosynthesis; Polyketide sugar unit biosynthesis; Acarbose and validamycin biosynthesis; Glycerophospholipid metabolism; alpha-Linolenic acid metabolism; Glyoxylate and dicarboxylate metabolism; Butanoate metabolism; Riboflavin metabolism; Pantothenate and CoA biosynthesis; Porphyrin metabolism; Terpenoid backbone biosynthesis; Biosynthesis of various antibiotics; Biosynthesis of various plant secondary metabolites; Biosynthesis of siderophore group nonribosomal peptides; Biosynthesis of type II polyketide products
